One subsystem of 39778.224 (emmamglass/PATHGENN), a genome-scale metabolic model of Veillonella dispar: 3 reactions.
The model file names no subsystems; reactions are grouped by the subsystem or pathway that their identifiers have in BiGG, VMH, KEGG or MetaCyc, so a group may be only a fragment of its pathway.

reaction | equation | compartment | EC | gene rule | PMID
Acyl-Coa:Sn-Glycerol-3-Phosphate 1-O-Acyltransferase | strcoa + Glycerol-3-phosphate => 1-octadecanoyl-sn-glycerol 3-phosphate + CoA | cytosol | 2.3.1.15 | - | -
1-Acylglycerolphosphate Acyltransferase | strcoa + 1-octadecanoyl-sn-glycerol 3-phosphate => CoA + (2R)-2,3-bis(octadecanoyloxy)propyl phosphate | cytosol | 2.3.1.51 | - | -
Cytidine Diphosphoglyceride Pyrophosphorylase | (2R)-2,3-bis(octadecanoyloxy)propyl phosphate + CTP => CDP-1,2-dioctadecanoylglycerol + PPi | cytosol | 2.7.7.41 | - | -

Subsystem: superpathway of phospholipid biosynthesis I (bacteria)